One subsystem of AGORA 1.03 Shigella flexneri 2002017, a genome-scale metabolic model of Shigella flexneri 2002017: 34 reactions and 32 genes.

reaction | equation | compartment | EC | gene rule | PMID
1-Pyrroline-4-hydroxy-2-carboxylate aminohydrolase (decyclizing) | 1-Pyrroline-4-hydroxy-2-carboxylate + H2O + H+ <-> 2,5-Dioxopentanoate + Ammonium | cytosol | - | g.2556.peg.3836 | -
5-deoxyadenosine nuclosidase | 5-Deoxyadenosine + H2O -> 5-deoxyribose + Adenine | cytosol | - | - | -
Trans-aconitate methyltransferase | trans-Aconitate + S-Adenosyl-L-methionine -> E-3-carboxy-2-pentenedioate 6-methyl ester + S-Adenosyl-L-homocysteine | cytosol | 2.1.1.144 | g.2556.peg.1639 | -
acetylornithine transaminase | N(2)-acetyl-L-ornithine + 2-Oxoglutarate <-> 2-acetamido-5-oxopentanoate + L-glutamate(1-) | cytosol | 2.6.1.11 | 591020.3.peg.3964 | -
glutamate 5-kinase | ATP + L-glutamate(1-) -> ADP + L-Glutamate 5-phosphate | cytosol | 2.7.2.11 | 591020.3.peg.326 | -
Glutamate-5-semialdehyde dehydrogenase, reversible | L-Glutamate 5-phosphate + H+ + NADPH <-> L-Glutamate 5-semialdehyde + NADP+ + phosphate | cytosol | - | 591020.3.peg.327 | -
ornithine transacetylase | N(2)-acetyl-L-ornithine + L-glutamate(1-) <-> N-acetyl-L-glutamate(2-) + Ornithine | cytosol | 2.3.1.35 | 591020.3.peg.4717 | -
acetylglutamate kinase | N-acetyl-L-glutamate(2-) + ATP -> N-acetyl-L-gamma-glutamyl phosphate(3-) + ADP | cytosol | 2.7.2.8 | 591020.3.peg.4719 | -
putative succinylornthine synthesis (hypothetical reaction) | Ornithine + Succinate -> H2O + N2-Succinyl-L-ornithine | cytosol | - | - | -
Succinylornithine transaminase | 2-Oxoglutarate + N2-Succinyl-L-ornithine -> L-glutamate(1-) + N2-Succinyl-L-glutamate 5-semialdehyde | cytosol | 2.6.1.81 | g.2556.peg.145 or g.2556.peg.988 | -
Succinylglutamic semialdehyde dehydrogenase | H2O + NAD+ + N2-Succinyl-L-glutamate 5-semialdehyde -> 2 H+ + NADH + N2-Succinyl-L-glutamate | cytosol | 1.2.1.71 | g.2556.peg.460 | -
Succinylglutamate desuccinylase | H2O + N2-Succinyl-L-glutamate -> L-glutamate(1-) + Succinate | cytosol | 3.5.1.96 | g.2556.peg.65 or g.2556.peg.65 | -
N-succinyl-L-ornithine transcarbamylase | Carbamoyl phosphate + N2-Succinyl-L-ornithine -> phosphate + N-succinyl-L-citrulline | cytosol | - | - | -
N-succinyl-L-citrulline desuccinylase (spontaneous) | H2O + N-succinyl-L-citrulline -> L-citrulline + H+ + Succinate | cytosol | - | - | -
Adenosylmethionine Decarboxylase | S-Adenosyl-L-methionine + H+ -> S-Adenosylmethioninamine + CO2 | cytosol | 4.1.1.50 | - | -
allophanate hydrolase | Allophanate + H2O + 3 H+ -> 2 CO2 + 2 Ammonium | cytosol | 3.5.1.54 | g.2556.peg.5450 and (g.2556.peg.5322 or g.2556.peg.5390) | -
arginine decarboxylase | L-argininium(1+) + H+ -> agmatinium(2+) + CO2 | cytosol | 4.1.1.19 | g.2556.peg.4654 or g.2556.peg.2490 | -
agmatinase | agmatinium(2+) + H2O -> Putrescine + Urea | cytosol | 3.5.3.11 | g.2556.peg.2911 | -
Putrescine Transaminase | 2-Oxoglutarate + Putrescine -> 4-Aminobutanal + L-glutamate(1-) | cytosol | 2.6.1.29, 2.6.1.82 | g.2556.peg.2359 | -
Arginine succinyltransferase | L-argininium(1+) + Succinyl-CoA -> CoA + H+ + N2-Succinyl-L-arginine | cytosol | 2.3.1.109 | g.2556.peg.952 | -
Succinylarginine dihydrolase | 2 H2O + 2 H+ + N2-Succinyl-L-arginine -> CO2 + 2 Ammonium + N2-Succinyl-L-ornithine | cytosol | 3.5.3.23 | g.2556.peg.660 or g.2556.peg.205 | -
Carbamate kinase | ATP + CO2 + Ammonium -> ADP + Carbamoyl phosphate + 2 H+ | cytosol | - | g.2556.peg.4978 | -
N-acetylornithine carbamoyltransferase | N(2)-acetyl-L-ornithine + Carbamoyl phosphate -> N-Acetyl-L-citrulline + phosphate | cytosol | - | 591020.3.peg.4966 | -
L-Erythro-4-Hydroxyglutamate:2-Oxoglutarate Aminotransferase | 2-Oxoglutarate + erythro-4-hydroxy-L-glutamate(1-) -> 4-hydroxy-2-oxoglutarate(2-) + L-glutamate(1-) | cytosol | 2.6.1.23 | g.2556.peg.94 | -
2-dehydro-3-deoxy-phosphogluconate aldolase | 4-hydroxy-2-oxoglutarate(2-) <-> glyoxylate + pyruvate | cytosol | 4.1.3.16, 4.1.3.42 | (g.2556.peg.1284 and g.2556.peg.1284) or g.2556.peg.1284 | -
gamma-glutamyl-gamma aminobutyric acid dehydrogenase | gamma-glutamyl-gamma-butyraldehyde + H2O + NADP+ <-> gamma-glutamyl-gamma aminobutyric acid + 2 H+ + NADPH | cytosol | 1.2.1.- | g.2556.peg.177 or g.2556.peg.3704 | -
Gamma-glutamyl-gamma aminobutyric acid dehydrogenase, NAD | gamma-glutamyl-gamma-butyraldehyde + H2O + NAD+ <-> gamma-glutamyl-gamma aminobutyric acid + 2 H+ + NADH | cytosol | - | g.2556.peg.177 or g.2556.peg.3704 | -
methylthioadenosine nucleosidase | 5-Methylthioadenosine + H2O -> 5-Methylthio-D-ribose + Adenine | cytosol | 3.2.2.16, 3.2.2.9 | g.2556.peg.134 and g.2556.peg.134 | -
L-ProlineNADP+ 5-oxidoreductase | NADP+ + L-proline <-> 1-Pyrroline-5-carboxylate + 2 H+ + NADPH | cytosol | - | 591020.3.peg.381 | -
L-ProlineNAD+ 5-Oxidoreductase | NAD+ + L-proline -> 1-Pyrroline-5-carboxylate + 2 H+ + NADH | cytosol | 1.5.1.2, 1.5.99.8 | g.2556.peg.3023 | -
Glutathionylspermidine amidase | Glutathionylspermidine + H2O -> Reduced glutathione + Spermidine | cytosol | 3.5.1.-, 3.5.1.78 | g.2556.peg.2220 | -
Glutathionylspermidine synthetase | ATP + Reduced glutathione + Spermidine -> ADP + Glutathionylspermidine + H+ + phosphate | cytosol | 6.3.1.8, 6.3.1.9 | g.2556.peg.2220 | -
Spermidine acetyltransferase | Acetyl-CoA + Spermidine -> N(1)-acetylspermidinium(2+) + CoA + H+ | cytosol | 2.3.1.57 | g.2556.peg.1139 | -
Spermidine acetyltransferase (N8) | Acetyl-CoA + Spermidine -> CoA + H+ + N(8)-acetylspermidinium(2+) | cytosol | 2.3.1.57, 2.6.1.29 | g.2556.peg.1139 | -

Subsystem: Arginine and proline metabolism